One subsystem of BiGGr 562_13960, a genome-scale metabolic model of Escherichia coli (genome 562.13960): 5 reactions and 5 genes.
The model file names no subsystems; reactions are grouped by the subsystem or pathway that their identifiers have in BiGG, VMH, KEGG or MetaCyc, so a group may be only a fragment of its pathway.

- N-acetyl-D-glucosamine + ATP(4-) -> N-acetyl-D-glucosamine 6-phosphate(2-) + ADP(3-) + hydron in the cytosol. N-acetylglucosamine kinase (EC 2.7.1.59), encoded by JNBFECAK_01166.
- L-alanyl-D-glutamate(1-) <-> L-alanyl-L-glutamate(1-) in the cytosol. L-alanyl-gamma-glutamate epimerase (EC 5.1.1.20), encoded by JNBFECAK_01354.
- L-alanyl-L-glutamate(1-) + water -> L-alanine + L-glutamate(1-) in the cytosol. L-alanyl-gamma-L-glutamate peptidase (EC 3.4.13.18), encoded by JNBFECAK_00234.
- 1,6-anhydro-N-acetyl-beta-muramate + ATP(4-) + water -> N-acetyl-beta-muramate 6-phosphate + ADP(3-) + hydron in the cytosol. 1,6-anhydrous-N-Acetylmuramate kinase, encoded by JNBFECAK_01644.
- D-alanyl-D-alanine zwitterion + water -> 2 D-alanine in the cytosol. D-alanine-D-alanine dipeptidase (EC 3.4.13.22), encoded by JNBFECAK_01490.

Subsystem: Murein Recycling